# Cardiolipin Biosynthesis CL(a-13:0/15:0/i-17:0/20:0) (SMP0679012)

Organism: Rattus norvegicus
Category: Metabolite Pathway / Metabolic
Propagated by homology from SMP0232224

## Description
Cardiolipin (CL) is an important component of the inner mitochondrial membrane where it constitutes about 20% of the total lipid composition. It is essential for the optimal function of numerous enzymes that are involved in mitochondrial energy metabolism (Wikipedia). Cardiolipin biosynthesis occurs mainly in the mitochondria, but there also exists an alternative synthesis route for CDP-diacylglycerol that takes place in the endoplasmic reticulum. This second route may supplement this pathway. All membrane-localized enzymes are coloured dark green in the image. First, dihydroxyacetone phosphate (or glycerone phosphate) from glycolysis is used by the cytosolic enzyme glycerol-3-phosphate dehydrogenase [NAD(+)] to synthesize sn-glycerol 3-phosphate. Second, the mitochondrial outer membrane enzyme glycerol-3-phosphate acyltransferase esterifies an acyl-group to the sn-1 position of sn-glycerol 3-phosphate to form 1-acyl-sn-glycerol 3-phosphate (lysophosphatidic acid or LPA). Third, the enzyme 1-acyl-sn-glycerol-3-phosphate acyltransferase converts LPA into phosphatidic acid (PA or 1,2-diacyl-sn-glycerol 3-phosphate) by esterifying an acyl-group to the sn-2 position of the glycerol backbone. PA is then transferred to the inner mitochondrial membrane to continue cardiolipin synthesis. Fourth, magnesium-dependent phosphatidate cytidylyltransferase catalyzes the conversion of PA into CDP-diacylglycerol. Fifth, CDP-diacylglycerol--glycerol-3-phosphate 3-phosphatidyltransferase synthesizes phosphatidylglycerophosphate (PGP). Sixth, phosphatidylglycerophosphatase and protein-tyrosine phosphatase dephosphorylates PGP to form phosphatidylglycerol (PG). Last, cardiolipin synthase catalyzes the synthesis of cardiolipin by transferring a phosphatidyl group from a second CDP-diacylglycerol to PG. It requires a divalent metal cation cofactor.

## References
PMID 15057822, PMID 22673903, PMID 15489334, PMID 15632090